Nitrogen cycle - Bradyrhizobium huanghuaihaiense CB3035
KEGG pathway bhua01310
Organism: Bradyrhizobium huanghuaihaiense CB3035
Projected from a reference pathway through KEGG orthologs, so not all of it need apply to this organism.
Only part of this genome's gene assignments is listed here.
Class: Pathway map

This map is essentially the same as map00910 Nitrogen metabolism, but an emphasis here is how chemical compounds are transformed as a biogeochemical cycle and how different microorganisms are involved in specific transformation processes represented by KEGG module M numbers. They include: nitrogen fixation of converting atmospheric nitrogen to ammonia by diazotrophs, such as Rhizobium and Klebsiella, nitrification or oxidation of ammonia to nitrite and nitrate by denitrifying bacteria, such as Nitrosospira, denitrification or reduction of nitrate ultimately to molecular nitrogen by denitrifying bacteria, such as Pseudomonas, dissimilatory nitrate reduction from nitrate to ammonia by many bacteria including Enterobacteria, and annamox or anaerobic ammonium oxidation for conversion of nitrite and ammonium ion directly to molecular nitrogen by certain Planctomycetota. In the nitrogen cycle, eukaryotes are involved only in the energy-consuming assimilatory nitrate reduction. More details of organism groups responsible for each transformation step can be viewed from Taxonomy mapping.

Reactions:
  Nitrogen => Ammonia. 16 ATP + Nitrogen + 8 Reduced ferredoxin + 8 H+ + 16 H2O <=> 16 Orthophosphate + 16 ADP + 8 Oxidized ferredoxin + 2 Ammonia + Hydrogen (R05185, EC 1.18.6.1). Catalysed by nitrogenase molybdenum-iron protein alpha chain: nifD (N2603_40560); nitrogenase iron protein NifH: nifH (N2603_40425).
  Nitrite => Nitric oxide. Nitric oxide + H2O + Ferricytochrome c <=> Nitrite + Ferrocytochrome c + H+ (R00783, EC 1.7.2.1). Catalysed by nitrite reductase (NO-forming): nirK (N2603_09425).
  Nitrite => Nitric oxide. Nitric oxide + H2O + Oxidized azurin <=> Nitrite + Reduced azurin + H+ (R00785, EC 1.7.2.1). Catalysed by nitrite reductase (NO-forming): nirK.
  Nitrate => Nitrite. Nitrite + Acceptor + H2O <=> Nitrate + Reduced acceptor (R00798, EC 1.7.99.-). Catalysed by nitrate reductase (cytochrome): napA (N2603_09645).
  Nitrate => Nitrite. 2 Ferrocytochrome + Nitrate <=> 2 Ferricytochrome + Nitrite + H2O (R03071, EC 1.9.6.1). Catalysed by nitrate reductase (cytochrome): napA.
